One subsystem of SRR9222173.asm1 (Gibbons-Lab/2021_microbiome_course_data), a genome-scale metabolic model of an organism or community that the file does not name: 21 reactions and 31 genes.
The model file names no subsystems; reactions are grouped by the subsystem or pathway that their identifiers have in BiGG, VMH, KEGG or MetaCyc, so a group may be only a fragment of its pathway.

- Acetate + ATP <=> Acetyl-adenylate + Diphosphate in the cytosol. AADb, encoded by k141_48_239 or k141_77_180.
- Acetyl-adenylate + Coenzyme A <=> Acetyl-CoA + AMP in the cytosol. AADa, encoded by k141_48_239 or k141_77_180.
- Acetaldehyde + Coenzyme A + Nicotinamide adenine dinucleotide <=> Acetyl-CoA + H+ + Nicotinamide adenine dinucleotide - reduced in the cytosol. Acetaldehyde dehydrogenase (acetylating) (EC 1.2.1.10), encoded by k141_82_8. Rhea 23288, 23289; KEGG R00228; MetaNetX MNXR95210.
- Acetyl-CoA + Phosphate <=> Acetyl phosphate + Coenzyme A in the cytosol. Phosphotransacetylase (EC 2.3.1.8), encoded by k141_23_20 or k141_48_546. Rhea 19521, 19522; KEGG R00230; MetaNetX MNXR103319.
- Acetate + ATP <=> Acetyl phosphate + ADP in the cytosol. Acetate kinase (EC 2.7.2.1, 2.7.2.15), encoded by k141_48_301 or k141_48_545. Rhea 11352, 11353; KEGG R00315; MetaNetX MNXR95269.
- Acetate + Succinyl-CoA <=> Acetyl-CoA + Succinate in the cytosol. Succinyl-CoA:acetate CoA transferase (EC 2.8.3.18), encoded by k141_77_17. Rhea 35711, 35712; KEGG R10343; MetaNetX MNXR104636.
- Hydroxy ethyl Thiamin diphosphate + Lipoamide <=> S-Acetyldihydrolipoamide + Thiamine diphosphate in the cytosol. 2-alpha-Hydroxyethylthiamine diphosphate lipoamide, encoded by k141_83_45.
- Acetate + ATP + Coenzyme A => Acetyl-CoA + AMP + Diphosphate in the cytosol. Acetyl-CoA synthetase (EC 6.2.1.1), encoded by k141_48_239 or k141_48_245 or k141_77_180. Rhea 23176, 23177; KEGG R00235; MetaNetX MNXR95413.
- L-Lactaldehyde + Nicotinamide adenine dinucleotide <=> H+ + Methylglyoxal + Nicotinamide adenine dinucleotide - reduced in the cytosol. Alcohol dehydrogenase (L-lactaldehyde) (EC 1.1.1.21, 1.1.1.6, 1.1.1.78), encoded by k141_82_490. KEGG R02531, R10715; MetaNetX MNXR95715.
- Reduced glutathione + H+ + Methylglyoxal => S-lactoyl-glutathione in the cytosol. MLG, encoded by k141_48_291.
- H2O + S-lactoyl-glutathione => Reduced glutathione + 2 H+ + D-Lactate in the cytosol. SLGH, encoded by k141_14_63.
- D-Lactate + Nicotinamide adenine dinucleotide <=> H+ + Nicotinamide adenine dinucleotide - reduced + Pyruvate in the cytosol. D-lactate dehydrogenase (EC 1.1.1.28), encoded by k141_48_495 or k141_82_361. Rhea 16369, 16370; KEGG R00704; MetaNetX MNXR101037.
- Coenzyme A + Pyruvate => Acetyl-CoA + Formate in the cytosol. Pyruvate formate lyase (EC 2.3.1.54), encoded by k141_48_524 or k141_82_100 or (k141_48_523 and k141_48_524) or (k141_77_531 and k141_82_100) or (k141_82_100 and k141_82_101). Rhea 11844, 11845; KEGG R00212; MetaNetX MNXR102514.
- Coenzyme A + Flavodoxin (oxidized) - obsolete + H+ + Pyruvate => Acetyl-CoA + CO2 + Flavodoxin (reduced) - obsolete in the cytosol. Pyruvate flavodoxin oxidoreductase (EC 1.2.7.-, 1.2.7.1), encoded by k141_23_64 or (k141_23_64 and k141_48_511). KEGG R10866; MetaNetX MNXR102515.
- H+ + O2 + Phosphate + Pyruvate => Acetyl phosphate + CO2 + Hydrogen peroxide in the cytosol. Pyruvate oxidase, encoded by k141_82_237.
- Acetol cytosol + H+ + Nicotinamide adenine dinucleotide phosphate - reduced => (S)-Propane-1,2-diol + Nicotinamide adenine dinucleotide phosphate in the cytosol. Aldose reductase (acetol), encoded by k141_23_62 or k141_73_29. MetaNetX MNXR95789.
- ATP [cytosol] + H2O [cytosol] + Sodium [cytosol] => ADP [cytosol] + H+ [cytosol] + Sodium [extracellular space] + Phosphate [cytosol]. Sodium transport out via ABC system (EC 3.6.3.15, 3.6.3.7), encoded by k141_82_624 or (k141_82_142 and k141_82_143). Rhea 14633, 14634; MetaNetX MNXR101802.
- H+ + Oxaloacetate => CO2 + Pyruvate in the cytosol. Oxaloacetate decarboxylase (EC 1.1.1.38, 1.1.1.40, 4.1.1.3), encoded by k141_23_20 or (k141_15_72 and k141_32_96). Rhea 15641, 15642; KEGG R00217; MetaNetX MNXR102097.
- H+ [cytosol] + 2 Sodium [cytosol] + Oxaloacetate [cytosol] => CO2 [cytosol] + 2 Sodium [periplasm] + Pyruvate [cytosol]. Oxaloacetate decarboxylase sodium pump, encoded by k141_15_72 and k141_32_96. MetaNetX MNXR102098.
- Acetaldehyde + H+ + Nicotinamide adenine dinucleotide - reduced <=> Ethanol + Nicotinamide adenine dinucleotide in the cytosol. Alcohol dehydrogenase  reverse rxn  acetaldehyde   ethanol (EC 1.1.1.1, 1.1.1.71), encoded by k141_82_8. Rhea 25290, 25291; KEGG R00754; MetaNetX MNXR95725.
- Ethanol + Nicotinamide adenine dinucleotide <=> Acetaldehyde + H+ + Nicotinamide adenine dinucleotide - reduced in the cytosol. Alcohol dehydrogenase (ethanol) (EC 1.1.1.1, 1.1.1.71), encoded by k141_77_223 or k141_82_8. Rhea 25290, 25291; KEGG R00754; MetaNetX MNXR95725.

Genes: k141_48_239, k141_77_180, k141_82_8, k141_48_301, k141_48_545, k141_83_45, k141_48_245, k141_82_490, k141_77_223, k141_23_62, k141_73_29, k141_48_495, k141_82_361, k141_48_291, k141_82_624, k141_82_142, k141_82_143, k141_23_20, k141_15_72, k141_32_96, k141_48_524, k141_82_100, k141_48_523, k141_77_531, k141_82_101, k141_23_64, k141_48_511, k141_48_546, k141_82_237, k141_14_63, k141_77_17

Subsystem: Pyruvate metabolism